GCA_000165735.1 (dienerlab/2026_strain_course): aromatic biogenic amine degradation (bacteria)
Organism: an organism or community that the file does not name
24 reactions and 1 gene.

reaction | equation | compartment | EC | gene rule | PMID
2,5-dioxopentanoate:NADP+ 5-oxidoreductase | H2O + NADP + 2,5-Dioxopentanoate ⇌ 2 H+ + 2-Oxoglutarate + NADPH | cytosol | 1.2.1.3 | GL538212_1_34 | -
Acetaldehyde:NAD+ oxidoreductase | H2O + NAD + Acetaldehyde → 2 H+ + NADH + Acetate | cytosol | 1.2.1.3 | GL538212_1_34 | -
3-aminopropanal:NAD+ oxidoreductase | 2 H+ + NADH + beta-Alanine ⇌ H2O + NAD + 3-Aminopropanal | cytosol | 1.2.1.3 | GL538212_1_34 | -
D-Glyceraldehyde:NAD+ oxidoreductase | H2O + NAD + D-Glyceraldehyde → 2 H+ + NADH + Glycerate | cytosol | 1.2.1.3 | GL538212_1_34 | -
4-Aminobutyraldehyde:NAD+ oxidoreductase | H2O + NADP + 4-Aminobutanal → 2 H+ + NADPH + GABA | cytosol | 1.2.1.3 | GL538212_1_34 | -
4-aminobutanal:NAD+ 1-oxidoreductase | H2O + NAD + 4-Aminobutanal → 2 H+ + NADH + GABA | cytosol | 1.2.1.3 | GL538212_1_34 | -
Indole-3-acetaldehyde:NAD+ oxidoreductase | H2O + NAD + Indoleacetaldehyde ⇌ 2 H+ + NADH + Indoleacetate | cytosol | 1.2.1.3 | GL538212_1_34 | -
4-Hydroxyphenylacetaldehyde:NAD+ oxidoreductase | H2O + NAD + 4-Hydroxyphenylacetaldehyde ⇌ 2 H+ + NADH + 4-Hydroxyphenylacetate | cytosol | 1.2.1.29 | - | -
2-Propyn-1-al:NAD+ oxidoreductase | H2O + NAD + 2-Propyn-1-al ⇌ 2 H+ + NADH + Propynoate | cytosol | 1.2.1.3 | GL538212_1_34 | -
D-Glucuronolactone:NAD+ oxidoreductase | 2 H2O + NAD + Glucurone → 3 H+ + NADH + D-Glucarate | cytosol | 1.2.1.3 | GL538212_1_34 | -
4-Trimethylammoniobutanal:NAD+ 1-oxidoreductase | H2O + NAD + 4-Trimethylammoniobutanal ⇌ 2 H+ + NADH + gamma-butyrobetaine | cytosol | 1.2.1.3 | GL538212_1_34 | -
3,4-Dihydroxyphenylacetaldehyde:NAD+ oxidoreductase | H2O + NAD + Protocatechuatealdehyde ⇌ 2 H+ + NADH + Homoprotocatechuate | cytosol | 1.2.1.3 | GL538212_1_34 | -
(S)-Methylmalonate semialdehyde:NAD+ oxidoreductase | H2O + NAD + 3-Oxo-2-methylpropanoate ⇌ 2 H+ + NADH + Methylmalonate | cytosol | 1.2.1.3 | GL538212_1_34 | -
Imidazole acetaldehyde:NAD+ oxidoreductase | H2O + NAD + Imidazole acetaldehyde ⇌ 2 H+ + NADH + 4-Imidazoleacetate | cytosol | 1.2.1.3 | GL538212_1_34 | -
3alpha,7alpha-Dihydroxy-5beta-cholestan-26-al:NAD+ oxidoreductase | H2O + NAD + 3alpha,7alpha-Dihydroxy-5beta-cholestan-26-al ⇌ 2 H+ + NADH + 3alpha,7alpha-Dihydroxy-5beta-cholestanate | cytosol | 1.2.1.3 | GL538212_1_34 | -
3,4-Dihydroxymandelaldehyde:NAD+ oxidoreductase | H2O + NAD + 3,4-Dihydroxymandelaldehyde ⇌ 2 H+ + NADH + Dihydroxymandelic acid | cytosol | 1.2.1.3 | GL538212_1_34 | -
3-Methoxy-4-hydroxyphenylglycolaldehyde:NAD+ oxidoreductase | H2O + NAD + 3-Methoxy-4-hydroxyphenylglycolaldehyde ⇌ 2 H+ + NADH + Vanillylmandelic acid | cytosol | 1.2.1.3 | GL538212_1_34 | -
5-Hydroxyindoleacetaldehyde:NAD+ oxidoreductase | H2O + NAD + 5-Hydroxyindoleacetaldehyde ⇌ 2 H+ + NADH + 5-Hydroxyindoleacetate | cytosol | 1.2.1.3 | GL538212_1_34 | -
N4-Acetylaminobutanal:NAD+ oxidoreductase | H2O + NAD + N4-Acetylaminobutanal ⇌ 2 H+ + NADH + 4-Acetamidobutanoate | cytosol | 1.2.1.3 | GL538212_1_34 | -
Chloroacetaldehyde:NAD+ oxidoreductase | H2O + NAD + 2-Chloroethanal ⇌ 2 H+ + NADH + Chloroacetic acid | cytosol | 1.2.1.3 | GL538212_1_34 | -
Aldehyde:NAD+ oxidoreductase | H2O + NAD + Perillaldehyde ⇌ 2 H+ + NADH + Perillic acid | cytosol | 1.2.1.3 | GL538212_1_34 | -
1-octanal dehydrogenase (NAD+) | H2O + NAD + octanal ⇌ 2 H+ + NADH + octanoate | cytosol | 1.2.1.3 | GL538212_1_34 | -
fatty aldehyde dehydrogenase | H2O + NAD + 1-Octanal ⇌ 2 H+ + NADH + octanoate | cytosol | 1.2.1.3 | GL538212_1_34 | -
3-Butyn-1-al:NAD+ oxidoreductase | H2O + NAD + 3-Butyn-1-al ⇌ 2 H+ + NADH + 3-Butynoate | cytosol | 1.2.1.3 | GL538212_1_34 | -